One subsystem of SRR9274874.asm1 (Gibbons-Lab/2021_microbiome_course_data), a genome-scale metabolic model of an organism or community that the file does not name: 11 reactions and 3 genes.
The model file names no subsystems; reactions are grouped by the subsystem or pathway that their identifiers have in BiGG, VMH, KEGG or MetaCyc, so a group may be only a fragment of its pathway.

1. TNT nitroreductase 4 Hydroxylamino 2 6 dinitrotoluene
   H+ + 2 NADPH + 2 4 6 Trinitrotoluene => 4 Hydroxylamino 2 6 dinitrotoluene + H2O + 2 NADP+  (cytosol)
   Genes: k141_220_48

2. 2 4 6 dinitrotoluene meisenheimer dihydrideTNT derived hydroxylamines condensation
   4 Hydroxylamino 2 6 dinitrotoluene + 2 4 6 trinitrotoluene Meisenheimer dihydride complex => N N bis 3 5 dinitrotolyl amine + H2O + Nitrite  (cytosol)
   Genes: none (spontaneous)

3. N N bis 3 5 dinitrotolyl  amine extrusion pump
   N N bis 3 5 dinitrotolyl amine [cytosol] + H+ [periplasm] => N N bis 3 5 dinitrotolyl amine [extracellular space] + H+ [cytosol]
   Genes: k141_155_13 and k141_307_2

4. TNT nitroreductase 4 Hydroxylamino 2 6 dinitrotoluene
   H+ + 2 NADH + 2 4 6 Trinitrotoluene => 4 Hydroxylamino 2 6 dinitrotoluene + H2O + 2 NAD+  (cytosol)
   Genes: k141_220_48

5. TNT nitroreductase 2 Hydroxylamino 4 6 dinitrotoluene
   H+ + 2 NADPH + 2 4 6 Trinitrotoluene => 2 Hydroxylamino 4 6 dinitrotoluene + H2O + 2 NADP+  (cytosol)
   Genes: k141_220_48

6. 2 4 6 dinitrotoluene meisenheimer dihydrideTNT derived hydroxylamines condensation
   2 Hydroxylamino 4 6 dinitrotoluene + 2 4 6 trinitrotoluene Meisenheimer dihydride complex => N 2 methyl 3 5 dinitrophenyl 4 methyl 3 5 dinitroaniline + H2O + Nitrite  (cytosol)
   Genes: none (spontaneous)

7. N  2 methyl 3 5 dinitrophenyl  4 methyl 3 5 dinitroaniline extrusion pump
   N 2 methyl 3 5 dinitrophenyl 4 methyl 3 5 dinitroaniline [cytosol] + H+ [periplasm] => N 2 methyl 3 5 dinitrophenyl 4 methyl 3 5 dinitroaniline [extracellular space] + H+ [cytosol]
   Genes: k141_155_13 and k141_307_2

8. TNT nitroreductase 2 Hydroxylamino 4 6 dinitrotoluene
   H+ + 2 NADH + 2 4 6 Trinitrotoluene => 2 Hydroxylamino 4 6 dinitrotoluene + H2O + 2 NAD+  (cytosol)
   Genes: k141_220_48

9. TNT nitroreductase Meisenheimer monohydride complex forming
   H+ + NADPH + 2 2 4 6 Trinitrotoluene => NADP+ + 2 2 4 6 Trinitrotoluene Meisenheimer monohydride complex  (cytosol)

10. TNT nitroreductase Meisenheimer dihydride complex forming
   H+ + NADPH + 2 2 4 6 Trinitrotoluene Meisenheimer monohydride complex => NADP+ + 2 2 4 6 trinitrotoluene Meisenheimer dihydride complex  (cytosol)

11. 2 4 6 trinitrotoluene extrusion pump
   H+ [periplasm] + 2 4 6 Trinitrotoluene [cytosol] => H+ [cytosol] + 2 4 6 Trinitrotoluene [extracellular space]
   Genes: k141_155_13 and k141_307_2

Genes: k141_155_13, k141_307_2, k141_220_48

Subsystem: Xenobiotic tolerance